GCA_002222615.2 (dienerlab/2026_strain_course): preQ0 biosynthesis
Organism: an organism or community that the file does not name
5 reactions and 1 gene.

1. GTP 7,8-8,9-dihydrolase, EC 3.5.4.16
   H2O + GTP => 2 H+ + Formate + 7,8-Dihydroneopterin 3'-triphosphate  (cytosol)
   Genes: CP022412_2_1241
   KEGG R00424; MetaNetX MNXR100453

2. formamidopyrimidine nucleoside triphosphate amidohydrolase, EC 3.5.4.16
   H2O + Formamidopyrimidine nucleoside triphosphate <=> H+ + Formate + 2,5-Diaminopyrimidine nucleoside triphosphate  (cytosol)
   Genes: CP022412_2_1241
   MetaNetX MNXR105382

3. 2,5-Diaminopyrimidine nucleoside triphosphate mutase, EC 3.5.4.16
   2,5-Diaminopyrimidine nucleoside triphosphate <=> 2,5-Diamino-6-(5'-triphosphoryl-3',4'-trihydroxy-2'-oxopentyl)- amino-4-oxopyrimidine  (cytosol)
   Genes: CP022412_2_1241
   KEGG R05048; MetaNetX MNXR105383

4. 2-Amino-4-hydroxy-6-(erythro-1,2,3-trihydroxypropyl) dihydropteridine triphosphate hydrolase, EC 3.5.4.16
   2,5-Diamino-6-(5'-triphosphoryl-3',4'-trihydroxy-2'-oxopentyl)- amino-4-oxopyrimidine => H2O + 7,8-Dihydroneopterin 3'-triphosphate  (cytosol)
   Genes: CP022412_2_1241
   KEGG R04639; MetaNetX MNXR105370

5. GTP 8,9-hydrolase, EC 3.5.4.16
   H2O + GTP => H+ + Formamidopyrimidine nucleoside triphosphate  (cytosol)
   Genes: CP022412_2_1241
   MetaNetX MNXR105308